Thermotoga maritima MSB8 (gregmedlock/community_modeling): Rhamnose Metabolism
Organism: Thermotoga maritima MSB8
4 reactions and 3 genes.

1. L-rhamnose isomerase (RMI), EC 5.3.1.14
   L-Rhamnose ⇌ L-Rhamnulose  (cytosol)
   Genes: TM1071

2. Rhamnulokinase (RMK), EC 2.7.1.5
   ATP + L-Rhamnulose → ADP + H+ + L-Rhamnulose 1-phosphate  (cytosol)
   Genes: TM1073

3. Rhamnulose-1-phosphate aldolase (RMPA), EC 4.1.2.19
   L-Rhamnulose 1-phosphate ⇌ Dihydroxyacetone phosphate + L-Lactaldehyde  (cytosol)
   Genes: TM1072

4. Lactaldehyde dehydrogenase (LCADi), EC 1.2.1.22
   H2O + L-Lactaldehyde + NAD+ ⇌ 2 H+ + L-Lactate + NADH  (cytosol)

Genes: TM1071, TM1073, TM1072